1262778.0 (lanl/friendlyNets): Porphyrin and chlorophyll metabolism
Organism: Clostridium sp. CAG:169
19 reactions and 4 genes.
The model file names no subsystems; reactions are grouped by the subsystem or pathway that their identifiers have in BiGG, VMH, KEGG or MetaCyc, so a group may be only a fragment of its pathway.

reaction | equation | compartment | EC | gene rule | PMID
ATP:cob(I)yrinic acid-a,c-diamide Cobeta-adenosyltransferase | Cob(I)yrinate diamide + ATP + H+ → Triphosphate + Adenosyl cobyrinate diamide | cytosol | 2.5.1.17 | CDA62412.1 or CDA62737.1 | -
ATP:cobinamide Cobeta-adenosyltransferase | Cobinamide + ATP + H+ → Adenosyl cobinamide + Triphosphate | cytosol | 2.5.1.17 | CDA62412.1 or CDA62737.1 | -
Adenosyl cobinamide kinase | ATP + Adenosyl cobinamide → Adenosyl cobinamide phosphate + ADP + H+ | cytosol | 2.7.1.156 | - | -
Adenosyl cobinamide phosphate guanyltransferase | GTP + Adenosyl cobinamide phosphate → Adenosylcobinamide-GDP + PPi + H+ | cytosol | 2.7.7.62 | - | -
Adenosylcobalamin 5'-phosphate synthase | alpha-Ribazole + Adenosylcobinamide-GDP → H+ + GMP + Calomide | cytosol | 2.7.8.26 | - | -
ATP:cob(I)alamin Co-beta-adenosyltransferase | ATP + Cbl → Calomide + Triphosphate | cytosol | 2.5.1.17 | CDA62412.1 or CDA62737.1 | -
Nicotinate-nucleotide:dimethylbenzimidazole phospho-D-ribosyltransferase | Nicotinate ribonucleotide + Dimethylbenzimidazole → H+ + Niacin + alpha-Ribazole 5'-phosphate | cytosol | 2.4.2.21 | - | -
alpha-ribazole 5-phosphate phosphatase | alpha-Ribazole 5'-phosphate + H2O → alpha-Ribazole + Phosphate | cytosol | 3.1.3.73 | - | -
7(1)-hydroxychlorophyll-a:NADP+ oxidoreductase | 7(1)-Hydroxychlorophyll a + NADP → Chlorophyll b + NADPH + H+ | cytosol | 1.1.1.294 | - | -
L-Glutamate:tRNA(Glu) ligase (AMP-forming) | tRNA-Glu + ATP + L-Glutamate → L-Glutamyl-tRNA-Glu + PPi + AMP + H+ | cytosol | 6.1.1.17, 6.1.1.24 | CDA60949.1 | -
L-glutamate-semialdehyde: NADP+ oxidoreductase(L-glutamyl-tRNA(Glu)-forming) | NADPH + H+ + L-Glutamyl-tRNA-Glu → NADP + L-Glutamate1-semialdehyde + tRNA-Glu | cytosol | 1.2.1.70 | - | -
(S)-4-Amino-5-oxopentanoate 4,5-aminomutase | L-Glutamate1-semialdehyde → 5-Aminolevulinate | cytosol | 5.4.3.8 | - | -
5-aminolevulinate hydro-lyase (adding 5-aminolevulinate and cyclizing; porphobilinogen-forming) | 2 5-Aminolevulinate → 2 H2O + H+ + Porphobilinogen | cytosol | 4.2.1.24 | - | -
porphobilinogen:(4-[2-carboxyethyl]-3-[carboxymethyl]pyrrol-2-yl)methyltransferase (hydrolysing) | 4 Porphobilinogen + H2O → Hydroxymethylbilane + 4 NH3 | cytosol | 2.5.1.61, 4.3.1.8 | - | -
Hydroxymethylbilane hydro-lyase(cyclizing) | Hydroxymethylbilane → UroporphyrinogenIII + H2O | cytosol | 4.2.1.75 | - | -
S-Adenosyl-L-methionine:uroporphyrin-III C-methyltransferase | 2 S-Adenosyl-L-methionine + UroporphyrinogenIII → 2 S-Adenosyl-homocysteine + H+ + Precorrin 2 | cytosol | 2.1.1.107 | - | -
S-Adenosyl-L-methionine:uroporphyrin-III C-methyltransferase | Precorrin 2 + NAD → NADH + 2 H+ + Sirohydrochlorin | cytosol | 1.3.1.76 | - | -
sirohydrochlorin cobalt-lyase | Co2+ + Sirohydrochlorin ⇌ Cobalt-precorrin 2 + 2 H+ | cytosol | 4.99.1.3 | CDA61780.1 | -
S-Adenosyl-L-methionine:uroporphyrin-III C-methyltransferase | Sirohydrochlorin + Fe2+ → 2 H+ + Siroheme | cytosol | 4.99.1.4 | - | -